# Sulfur cycle - Eucalyptus grandis (rose gum)
KEGG pathway egr01320
Organism: Eucalyptus grandis (rose gum) (Eukaryotes > Plants > Eudicots > Myrtle family)
Derived from the reference map by orthology, which does not show that the pathway is active here.
Class: Pathway map

Assimilatory sulfate reduction, plants, sulfate => H2S (module M00987, complete in this genome)
1) Sulfate => Adenylyl sulfate. ATP + Sulfate <=> Diphosphate + Adenylyl sulfate (R00529, EC 2.7.7.4). Catalysed by 3'-phosphoadenosine 5'-phosphosulfate synthase: 104414749, 104448826.
2) Adenylyl sulfate => Sulfite. AMP + Sulfite + Glutathione disulfide <=> Adenylyl sulfate + 2 Glutathione (R05717, EC 1.8.4.9). Catalysed by adenylyl-sulfate reductase (glutathione): 104441413.
3) Sulfite => Hydrogen sulfide. Hydrogen sulfide + 6 Oxidized ferredoxin + 3 H2O <=> Sulfite + 6 Reduced ferredoxin + 6 H+ (R00859, EC 1.8.7.1). Catalysed by sulfite reductase (ferredoxin): 104433847, 120294343.

Further reactions
* Adenylyl sulfate => 3'-Phosphoadenylyl sulfate. ATP + Adenylyl sulfate <=> ADP + 3'-Phosphoadenylyl sulfate (R00509, EC 2.7.1.25). Catalysed by adenylylsulfate kinase: 104442900, 104457404; 3'-phosphoadenosine 5'-phosphosulfate synthase: 104414749, 104448826.
* Hydrogen sulfide => L-Cysteine. O-Acetyl-L-serine + Hydrogen sulfide <=> L-Cysteine + Acetate (R00897, EC 2.5.1.47). Catalysed by cysteine synthase: 104414800, 104415469, 104415470, 104415473, 104415475, 104417676, 104428011, 104430524, 104430566, 104434607, 104449131; L-3-cyanoalanine synthase/ cysteine synthase: 104443429.

Modules complete in this genome
* Cysteine biosynthesis, serine => cysteine (M00021)
* Assimilatory sulfate reduction, plants, sulfate => H2S (M00987)
